One subsystem of Path2Models BMID000000141162, a genome-scale metabolic model of Pseudomonas aeruginosa (strain PA7): 1 reaction.
The model assigns no subsystems; reactions are grouped by the KEGG pathway of their KEGG reaction, so a group may be only a fragment of its pathway. Arrows are two-way because the pipeline did not curate directions.

- H(+) + (2E,6E)-farnesal + NADPH <=> (2E,6E)-farnesol + NADP(+) in the intracellular. 2-trans,6-trans-farnesol:NADP+ 1-oxidoreductase (EC 1.1.1.216), no gene assigned.

Subsystem: Sesquiterpenoid and triterpenoid biosynthesis